reduced_model_S14 (LewisLabUCSD/iCHO3K): C5-BRANCHED DIBASIC ACID METABOLISM
Organism: an organism or community that the file does not name
6 reactions and 4 genes.

1. Itaconate--CoA ligase (GDP-forming), mitochondrial (ITCOAL1m), EC 6.2.1.4
   coenzyme a + gtp c10h12n5o14p3 + itaconate c5h4o4 <-> phosphate + gdp c10h12n5o11p2 + itaconyl coa c26h35n7o19p3s  (mitochondrion)
   Genes: Suclg1 and Suclg2

2. L-Citramalyl-CoA hydro-lyase, mitochondrial (CITMCOAHm), EC 4.2.1.56
   h2o + itaconyl coa c26h35n7o19p3s <-> (3s)-citramalyl-coa(5-); 2-hydroxy-2-methyl-butanedioyl - coa  (mitochondrion)
   Genes: Clybl

3. L-Citramalyl-CoA pyruvate-lyase (CITMCOALm), EC 4.1.3.25
   (3s)-citramalyl-coa(5-); 2-hydroxy-2-methyl-butanedioyl - coa -> pyruvate + acetyl-coa  (mitochondrion)
   Genes: Clybl

4. Itaconate--CoA ligase (ADP-forming), mitochondrial (ITCOALm), EC 6.2.1.5
   coenzyme a + atp c10h12n5o13p3 + itaconate c5h4o4 <-> adp c10h12n5o10p2 + phosphate + itaconyl coa c26h35n7o19p3s  (mitochondrion)
   Genes: Suclg1 and Sucla2

5. mesaconate--CoA ligase (ADP-forming), mitochondrial (MECOALm)
   coenzyme a + atp c10h12n5o13p3 + mesaconate;(e)-2-methyl-2-butenedioic acid <-> adp c10h12n5o10p2 + phosphate + mesaconyl-coa  (mitochondrion)
   Genes: Suclg1 and Sucla2

6. mesaconate--CoA ligase (GDP-forming) (MECOAS1m)
   coenzyme a + gtp c10h12n5o14p3 + mesaconate;(e)-2-methyl-2-butenedioic acid <-> phosphate + gdp c10h12n5o11p2 + mesaconyl-coa  (mitochondrion)
   Genes: Suclg1 and Suclg2